One subsystem of AGORA2 Streptococcus pneumoniae GA02506, a genome-scale metabolic model of Streptococcus pneumoniae GA02506, version 2.01: 13 reactions and 10 genes.

reaction | equation | compartment | EC | gene rule | PMID
5-deoxyadenosine nuclosidase | 5-Deoxyadenosine + H2O -> 5-deoxyribose + Adenine | cytosol | - | - | -
Adenosylmethionine Decarboxylase | S-Adenosyl-L-methionine + H+ -> S-Adenosylmethioninamine + CO2 | cytosol | 4.1.1.50 | - | -
Arginine deiminase | L-arginine + H2O -> L-citrulline + Ammonium | cytosol | 3.5.3.6 | CN78_RS13135 | -
arginine decarboxylase | L-arginine + H+ -> agmatinium(2+) + CO2 | cytosol | 4.1.1.19 | CN78_RS07180 | -
Agmantine deiminase | agmatinium(2+) + H2O -> N-Carbamoylputrescine + Ammonium | cytosol | 3.5.3.12 | CN78_RS07210 | -
Carbamate kinase | ATP + CO2 + Ammonium <-> ADP + Carbamoyl phosphate + 2 H+ | cytosol | 2.7.2.2 | CN78_RS13145 | -
L-Erythro-4-Hydroxyglutamate:2-Oxoglutarate Aminotransferase | 2-Oxoglutarate + erythro-4-hydroxy-L-glutamate(1-) -> 4-hydroxy-2-oxoglutarate(2-) + L-glutamate | cytosol | 2.6.1.1 | CN78_RS09865 | -
glutamate 5-kinase | ATP + L-glutamate -> ADP + L-Glutamate 5-phosphate | cytosol | 2.7.2.11 | 1069626.3.868.peg | -
Glutamate-5-semialdehyde dehydrogenase, reversible | L-Glutamate 5-phosphate + H+ + NADPH <-> L-Glutamate 5-semialdehyde + NADP+ + phosphate | cytosol | 1.2.1.41 | 1069626.3.869.peg | -
methylthioadenosine nucleosidase | 5-Methylthioadenosine + H2O -> 5-Methylthio-D-ribose + Adenine | cytosol | 3.2.2.16 | CN78_RS07560 and CN78_RS07560 | -
ornithine transaminase | 2-Oxoglutarate + Ornithine -> L-Glutamate 5-semialdehyde + L-glutamate | cytosol | 2.6.1.13 | - | -
L-ProlineNADP+ 5-oxidoreductase | NADP+ + L-proline <-> 1-Pyrroline-5-carboxylate + 2 H+ + NADPH | cytosol | 1.5.1.2 | CN78_RS14205 or CN78_RS07270 | -
L-ProlineNAD+ 5-Oxidoreductase | NAD+ + L-proline -> 1-Pyrroline-5-carboxylate + 2 H+ + NADH | cytosol | 1.5.1.2, 1.5.99.8 | CN78_RS07270 or CN78_RS14205 | -

Genes: CN78_RS07210, CN78_RS13135, CN78_RS07180, CN78_RS13145, CN78_RS09865, 1069626.3.869.peg, 1069626.3.868.peg, CN78_RS07560, CN78_RS14205, CN78_RS07270

Subsystem: Arginine and proline metabolism